A KEGG organism pathway
Organism: Salmonella enterica subsp. enterica serovar Pullorum (Prokaryotes > Bacteria > Enterobacteria > Salmonella)
Genes are placed on KEGG's reference pathway by orthology. The organism may not use every step.

## Reaction sequence 1
1) D-Glyceraldehyde 3-phosphate + Pyruvate <=> 1-Deoxy-D-xylulose 5-phosphate. Pyruvate + D-Glyceraldehyde 3-phosphate <=> 1-Deoxy-D-xylulose 5-phosphate + CO2 (R05636, EC 2.2.1.7). Catalysed by 1-deoxy-D-xylulose-5-phosphate synthase: I137_11590.
2) 1-Deoxy-D-xylulose 5-phosphate => 2-C-Methyl-D-erythritol 4-phosphate. 2-C-Methyl-D-erythritol 4-phosphate + NADP+ <=> 1-Deoxy-D-xylulose 5-phosphate + NADPH + H+ (R05688, EC 1.1.1.267). Catalysed by 1-deoxy-D-xylulose-5-phosphate reductoisomerase: I137_01065.
3) 2-C-Methyl-D-erythritol 4-phosphate => 4-(Cytidine 5'-diphospho)-2-C-methyl-D-erythritol. 2-C-Methyl-D-erythritol 4-phosphate + CTP <=> 4-(Cytidine 5'-diphospho)-2-C-methyl-D-erythritol + Diphosphate (R05633, EC 2.7.7.60). Catalysed by 2-C-methyl-D-erythritol 4-phosphate cytidylyltransferase: I137_13950.
4) 4-(Cytidine 5'-diphospho)-2-C-methyl-D-erythritol => 2-Phospho-4-(cytidine 5'-diphospho)-2-C-methyl-D-erythritol. 4-(Cytidine 5'-diphospho)-2-C-methyl-D-erythritol + ATP <=> 2-Phospho-4-(cytidine 5'-diphospho)-2-C-methyl-D-erythritol + ADP (R05634, EC 2.7.1.148). Catalysed by 4-diphosphocytidyl-2-C-methyl-D-erythritol kinase: I137_07205.
5) 2-Phospho-4-(cytidine 5'-diphospho)-2-C-methyl-D-erythritol => 2-C-Methyl-D-erythritol 2,4-cyclodiphosphate. 2-Phospho-4-(cytidine 5'-diphospho)-2-C-methyl-D-erythritol <=> 2-C-Methyl-D-erythritol 2,4-cyclodiphosphate + CMP (R05637, EC 4.6.1.12). Catalysed by 2-C-methyl-D-erythritol 2,4-cyclodiphosphate synthase: ispF (I137_13945).
6) 2-C-Methyl-D-erythritol 2,4-cyclodiphosphate => 1-Hydroxy-2-methyl-2-butenyl 4-diphosphate. 2-C-Methyl-D-erythritol 2,4-cyclodiphosphate + 2 Reduced ferredoxin <=> 1-Hydroxy-2-methyl-2-butenyl 4-diphosphate + H2O + 2 Oxidized ferredoxin (R08689, EC 1.17.7.1). Catalysed by (E)-4-hydroxy-3-methylbut-2-enyl-diphosphate synthase: I137_01620. Alternatively: 1-Hydroxy-2-methyl-2-butenyl 4-diphosphate + H2O + Oxidized flavodoxin <=> 2-C-Methyl-D-erythritol 2,4-cyclodiphosphate + Reduced flavodoxin (R10859, EC 1.17.7.3). Catalysed by (E)-4-hydroxy-3-methylbut-2-enyl-diphosphate synthase: I137_01620.
7) 1-Hydroxy-2-methyl-2-butenyl 4-diphosphate => Isopentenyl diphosphate. 1-Hydroxy-2-methyl-2-butenyl 4-diphosphate + 2 Reduced ferredoxin + 2 H+ <=> Isopentenyl diphosphate + 2 Oxidized ferredoxin + H2O (R05884, EC 1.17.7.4). Catalysed by 4-hydroxy-3-methylbut-2-en-1-yl diphosphate reductase: ispH (I137_00235).
8) Isopentenyl diphosphate <=> Dimethylallyl diphosphate (R01123, EC 5.3.3.2). Catalysed by isopentenyl-diphosphate Delta-isomerase: I137_14505.

## Reaction sequence 2 (genes listed for only part of it)
1) Dimethylallyl diphosphate + Isopentenyl diphosphate => Geranyl diphosphate. Dimethylallyl diphosphate + Isopentenyl diphosphate <=> Diphosphate + Geranyl diphosphate (R01658, EC 2.5.1.1). Catalysed by farnesyl diphosphate synthase: I137_11585.
2) Geranyl diphosphate + Isopentenyl diphosphate => trans,trans-Farnesyl diphosphate. Geranyl diphosphate + Isopentenyl diphosphate <=> Diphosphate + trans,trans-Farnesyl diphosphate (R02003, EC 2.5.1.10). Catalysed by farnesyl diphosphate synthase: I137_11585.
3) trans,trans-Farnesyl diphosphate + Isopentenyl diphosphate => Geranylgeranyl diphosphate. Reaction R02061. No gene is listed for this step.

## Further reactions
* Acetyl-CoA <=> Acetoacetyl-CoA. 2 Acetyl-CoA <=> CoA + Acetoacetyl-CoA (R00238, EC 2.3.1.9). Catalysed by acetyl-CoA C-acetyltransferase: I137_14390.
* trans-Anhydromevalonate 5-phosphate => Isopentenyl phosphate. trans-Anhydromevalonate 5-phosphate <=> Isopentenyl phosphate + CO2 (R12895, EC 4.1.1.126). Catalysed by flavin prenyltransferase: I137_02440, I137_13905.
* 1-Hydroxy-2-methyl-2-butenyl 4-diphosphate => Dimethylallyl diphosphate. Dimethylallyl diphosphate + 2 Oxidized ferredoxin + H2O <=> 1-Hydroxy-2-methyl-2-butenyl 4-diphosphate + 2 Reduced ferredoxin + 2 H+ (R08210, EC 1.17.7.4). Catalysed by 4-hydroxy-3-methylbut-2-en-1-yl diphosphate reductase: ispH.
* trans,trans-Farnesyl diphosphate => di-trans,poly-cis-Undecaprenyl diphosphate. trans,trans-Farnesyl diphosphate + 8 Isopentenyl diphosphate <=> di-trans,poly-cis-Undecaprenyl diphosphate + 8 Diphosphate (R06447, EC 2.5.1.31). Catalysed by undecaprenyl diphosphate synthase: I137_01070.
* trans,trans-Farnesyl diphosphate => all-trans-Octaprenyl diphosphate. trans,trans-Farnesyl diphosphate + 5 Isopentenyl diphosphate <=> all-trans-Octaprenyl diphosphate + 5 Diphosphate (R09248, EC 2.5.1.90). Catalysed by octaprenyl-diphosphate synthase: I137_15805.

The pathway described above: Terpenoid backbone biosynthesis - Salmonella enterica subsp. enterica serovar Pullorum
KEGG pathway seep00900
Class: Metabolism > Metabolism of terpenoids and polyketides

## Modules complete in this genome
* C10-C20 isoprenoid biosynthesis, bacteria (M00364)
* C5 isoprenoid biosynthesis, non-mevalonate pathway (M00096)
